NADPH repair (prokaryotes) in Ectocarpus
Subsystem of phaeogem Ectocarpus sp3 FEMALE, a genome-scale metabolic model of Ectocarpus. It holds 4 reactions and 3 genes.

1. RXN-20456
   NADPH + H2O → (R)-NADPHX  (cytosol)

2. (6R)-6beta-hydroxy-1,4,5,6-tetrahydronicotinamide-adenine-dinucleotide-phosphate 6-epimerase
   (R)-NADPHX → (S)-NADPHX  (cytosol)
   Genes: (Ecto_sp3_F_contig22647_6843_1) or (Ecto_sp3_F_contig30413_8943_1)

3. (6S)-6beta-hydroxy-1,4,5,6-tetrahydronicotinamide-adenine-dinucleotide-phosphate hydro-lyase (ADP-hydrolysing; NADPH-forming)
   (S)-NADPHX + ADP → NADPH + AMP + phosphate + H+  (cytosol)
   Genes: Ecto_sp3_F_contig16352_4283_1

4. RXN-20457
   NADPH + H2O → (S)-NADPHX  (cytosol)

Genes: Ecto_sp3_F_contig16352_4283_1, Ecto_sp3_F_contig22647_6843_1, Ecto_sp3_F_contig30413_8943_1